EXC-STARCH-N27 in Phycisphaera mikurensis
Subsystem of Phycisphaera-mikurensis (paromita98/RECONSTRUCTION-OF-GENOME-SCALE-METABOLIC-MODEL), a genome-scale metabolic model of Phycisphaera mikurensis. It holds 14 reactions and 7 genes.

1. ATP phosphohydrolase (protein-secreting), EC 7.1.2.2, 3.6.3.14
   H2O + ATP → H+ + ADP + Phosphate  (cytosol)
   Genes: NC_017080_1_216319_217866 or NC_017080_1_2299585_2300325

2. ATP phosphohydrolase (disaccharide-importing), EC 3.6.3.18, 7.5.2.2
   H2O [cytosol] + ATP [cytosol] + Amylotriose [extracellular space] → H+ [cytosol] + ADP [cytosol] + Phosphate [cytosol] + Amylotriose [cytosol]
   Genes: NC_017080_1_2719260_2718280 or NC_017080_1_950462_949383

3. alpha-amylase, EC 3.2.1.1
   Starch ⇌ Dextrin  (cytosol)
   Genes: NC_017080_1_133262_134767

4. alpha or beta glcosidase (acting on maltotridecaose), EC 3.2.1.1
   Maltotridecaose-e0 + 6 H2O → D-Glucose + 6 Maltose  (extracellular space)
   Genes: NC_017080_1_133262_134767

5. Maltose-ABC transport, EC 3.6.3.18, 3.6.3.19, 3.A.1.1.-
   H2O [cytosol] + ATP [cytosol] + Maltose [extracellular space] → H+ [cytosol] + ADP [cytosol] + Phosphate [cytosol] + Maltose [cytosol]
   Genes: NC_017080_1_950465_949386

6. alpha or beta glcosidase (acting on maltooctaose), EC 3.2.1.1
   3 H2O + Maltooctaose-e0 → 4 Maltose  (extracellular space)
   Genes: NC_017080_1_133262_134767

7. alpha or beta glcosidase (acting on maltohexose), EC 3.2.1.1
   2 H2O + Maltohexaose-e0 → 3 Maltose  (extracellular space)
   Genes: NC_017080_1_133262_134767

8. alpha or beta glcosidase (acting on maltoundecaose), EC 3.2.1.1
   5 H2O + Maltoundecaose-e0 → D-Glucose + 5 Maltose  (extracellular space)
   Genes: NC_017080_1_133262_134767

9. gamma-amylase (exo, acting on n=27 starch), EC 3.2.1.3
   26 H2O + starch (n=27, 3xalpha1-6, 23xalpha1-4)-e0 → 27 D-Glucose  (extracellular space)
   Genes: NC_017080_1_1573537_1571453

10. gamma-amylase (exo, acting on maltotridecaose), EC 3.2.1.3
   Maltotridecaose-e0 + 12 H2O → 13 D-Glucose  (extracellular space)
   Genes: NC_017080_1_1573537_1571453

11. gamma-amylase (exo, acting on Maltoundecaose), EC 3.2.1.3
   10 H2O + Maltoundecaose-e0 → 11 D-Glucose  (extracellular space)
   Genes: NC_017080_1_1573537_1571453

12. gamma-amylase (exo, acting on Maltooctaose), EC 3.2.1.3
   7 H2O + Maltooctaose-e0 → 8 D-Glucose  (extracellular space)
   Genes: NC_017080_1_1573537_1571453

13. gamma-amylase (exo, acting on Maltohexaose), EC 3.2.1.3
   5 H2O + Maltohexaose-e0 → 6 D-Glucose  (extracellular space)
   Genes: NC_017080_1_1573537_1571453

14. gamma-amylase (exo, acting on n=19 starch), EC 3.2.1.3
   18 H2O + starch (n=19, 3xalpha1-6, 15xalpha1-4)-e0 → 19 D-Glucose  (extracellular space)
   Genes: NC_017080_1_1573537_1571453

Genes: NC_017080_1_216319_217866, NC_017080_1_2299585_2300325, NC_017080_1_950465_949386, NC_017080_1_2719260_2718280, NC_017080_1_950462_949383, NC_017080_1_133262_134767, NC_017080_1_1573537_1571453